Lactobacillus rhamnosus strain 708_LRHA (Tjmoutinho/Lactobacillus): Ubiquinone and other terpenoid-quinone biosynthesis
Organism: Lacticaseibacillus rhamnosus
7 reactions and 6 genes.
The model file names no subsystems; reactions are grouped by the subsystem or pathway that their identifiers have in BiGG, VMH, KEGG or MetaCyc, so a group may be only a fragment of its pathway.

reaction | equation | compartment | EC | gene rule | PMID
rxn00527_c: L-Tyrosine:2-oxoglutarate aminotransferase | 2-Oxoglutarate + L-Tyrosine <-> L-Glutamate + p-hydroxyphenylpyruvate | cytosol | 2.6.1.1, 2.6.1.5, 2.6.1.57 | (47715__SBML_DOTnSBML_DOT__peg_._125 or 47715__SBML_DOTnSBML_DOT__peg_._622) or (47715__SBML_DOTnSBML_DOT__peg_._2659 or 47715__SBML_DOTnSBML_DOT__peg_._744) or (47715__SBML_DOTnSBML_DOT__peg_._1715 or 47715__SBML_DOTnSBML_DOT__peg_._1725) | -
rxn03397_c | S-Adenosyl-L-methionine + 2-Octaprenyl-6-methoxy-1,4-benzoquinone -> S-Adenosyl-homocysteine + H+ + 2-Octaprenyl-3-methyl-6-methoxy-1,4-benzoquinone | cytosol | 2.1.1.201 | - | -
rxn04139_c: 2-Octaprenyl-3-methyl-6-methoxy-1,4-benzoquinone ,NADPH2:oxygen oxidoreductase | NADPH + O2 + H+ + 2-Octaprenyl-3-methyl-6-methoxy-1,4-benzoquinone -> H2O + NADP + 2-Octaprenyl-3-methyl-5-hydroxy-6-methoxy-1,4-benzoquinone | cytosol | 1.14.13.- | - | -
rxn11946_c: 3-demethylubiquinone-9 3-o-methyltransferase | S-Adenosyl-L-methionine + 2-Octaprenyl-3-methyl-5-hydroxy-6-methoxy-1,4-benzoquinone -> S-Adenosyl-homocysteine + H+ + Ubiquinone-8 | cytosol | 2.1.1.64 | - | -
rxn03395_c: S-adenosyl-L-methionine:3-(all-trans-octaprenyl)benzene-1,2-diol 2-O-methyltransferase | S-Adenosyl-L-methionine + 2-Octaprenyl-6-hydroxyphenol -> S-Adenosyl-homocysteine + H+ + 2-Octaprenyl-6-methoxyphenol | cytosol | 2.1.1.222 | - | -
rxn03893_c: all-trans-octaprenyl-diphosphate:4-hydroxybenzoate 3-octaprenyltransferase | 4-Hydroxybenzoate + Farnesylfarnesylgeraniol -> PPi + H+ + 3-Octaprenyl-4-hydroxybenzoate | cytosol | 2.5.1.-, 2.5.1.39 | - | -
rxn03393_c: 3-octaprenyl-4-hydroxybenzoate carboxy-lyase | H+ + 3-Octaprenyl-4-hydroxybenzoate -> CO2 + 2-Octaprenylphenol | cytosol | 4.1.1.- | - | -